Transport in an organism or community that the file does not name (part 2 of 2)
Subsystem of SRR9222247.asm1 (Gibbons-Lab/2021_microbiome_course_data), a genome-scale metabolic model of an organism or community that the file does not name. It holds 182 reactions and 161 genes.
The model file names no subsystems; reactions are grouped by the subsystem or pathway that their identifiers have in BiGG, VMH, KEGG or MetaCyc, so a group may be only a fragment of its pathway.

- ATP [cytosol] + H2O [cytosol] + L-Leucine [extracellular space] → ADP [cytosol] + H+ [cytosol] + L-Leucine [cytosol] + Phosphate [cytosol]. L-leucine transport via ABC system, encoded by k79_104_10 or k79_24_6 or k79_73_9 or k79_75_139 or (k79_77_18 and k79_91_26).
- L-Leucine [periplasm] + Sodium [periplasm] ⇌ L-Leucine [cytosol] + Sodium [cytosol]. L-leucine transport in via sodium symport, encoded by k79_75_191.
- H+ [extracellular space] + L-Leucine [extracellular space] → H+ [cytosol] + L-Leucine [cytosol]. L leucine reversible transport via proton symport, encoded by k79_75_191.
- ATP [cytosol] + H2O [cytosol] + Laminaribiose [extracellular space] → ADP [cytosol] + H+ [cytosol] + Laminaribiose [cytosol] + Phosphate [cytosol]. Laminoribiose transport via ABC-transporter, encoded by k79_0_2 and k79_0_3.
- ATP [cytosol] + H2O [cytosol] + Maltoheptaose [extracellular space] → ADP [cytosol] + H+ [cytosol] + Maltoheptaose [cytosol] + Phosphate [cytosol]. MALTHPabc, encoded by k79_103_27 and k79_24_3.
- ATP [cytosol] + H2O [cytosol] + Maltohexaose [extracellular space] → ADP [cytosol] + H+ [cytosol] + Maltohexaose [cytosol] + Phosphate [cytosol]. Maltohexaose transport via ABC system, encoded by k79_0_2 and k79_0_3 and k79_24_3.
- ATP [cytosol] + H2O [cytosol] + Maltotriose [extracellular space] → ADP [cytosol] + H+ [cytosol] + Maltotriose [cytosol] + Phosphate [cytosol]. Maltotriose transport via ABC system (EC 3.6.3), encoded by k79_0_3 or (k79_0_2 and k79_0_3) or (k79_0_2 and k79_0_3 and k79_24_3).
- ATP [cytosol] + H2O [cytosol] + Maltose [extracellular space] → ADP [cytosol] + H+ [cytosol] + Maltose [cytosol] + Phosphate [cytosol]. Maltose transport via ABC system (EC 3.6.3.19), encoded by k79_0_3 or k79_24_3 or (k79_0_2 and k79_0_3) or (k79_103_26 and k79_103_27) or (k79_103_26 and k79_105_45) or (k79_103_27 and k79_24_3) or (k79_103_25 and k79_103_26 and k79_103_27 and k79_24_3).
- Maltose [extracellular space] + Phosphoenolpyruvate [cytosol] → Maltose 6'-phosphate [cytosol] + Pyruvate [cytosol]. Maltose transport via PEP:Pyr PTS, encoded by (k79_71_73 and k79_71_74) or (k79_71_75 and k79_71_76) or (k79_19_73 and k79_71_73 and k79_71_74 and k79_71_76).
- 2 H+ [extracellular space] + L-Lactate [cytosol] + L-Malate [extracellular space] + Sodium [cytosol] → 2 H+ [cytosol] + L-Lactate [extracellular space] + L-Malate [cytosol] + Sodium [extracellular space]. Malate HNa lactate antiporter, encoded by k79_42_29.
- H+ [extracellular space] + L-Malate [extracellular space] → H+ [cytosol] + L-Malate [cytosol]. L malate reversible transport via proton symport, encoded by k79_78_57.
- ATP [cytosol] + H2O [cytosol] + Mannobiose (beta-1,4) [extracellular space] → ADP [cytosol] + H+ [cytosol] + Mannobiose (beta-1,4) [cytosol] + Phosphate [cytosol]. Mannobiose transport via ABC transporter, encoded by k79_46_77.
- ATP [cytosol] + H2O [cytosol] + Mannotriose (beta-1,4) [extracellular space] → ADP [cytosol] + H+ [cytosol] + Mannotriose (beta-1,4) [cytosol] + Phosphate [cytosol]. Mannotriose transport via ABC transporter, encoded by k79_46_77.
- D-Mannose [extracellular space] + Phosphoenolpyruvate [cytosol] → D-Mannose 6-phosphate [cytosol] + Pyruvate [cytosol]. D-mannose transport via PEP:Pyr PTS, encoded by k79_65_79 or k79_7_30 or (k79_65_78 and k79_65_80) or (k79_65_79 and k79_65_80) or (k79_71_73 and k79_71_74) or (k79_46_92 and k79_71_73 and k79_71_74) or (k79_65_78 and k79_65_79 and k79_65_80) or (k79_65_79 and k79_71_73 and k79_71_74) or (k79_65_80 and k79_71_73 and k79_71_74) or (k79_46_92 and k79_71_73 and k79_71_74 and k79_71_76).
- ATP [cytosol] + H2O [cytosol] + Melibiose [extracellular space] → ADP [cytosol] + H+ [cytosol] + Melibiose [cytosol] + Phosphate [cytosol]. Melibiose transport via ABC system (import), encoded by k79_0_2 and k79_0_3.
- ATP [cytosol] + H2O [cytosol] + L-Methionine Sulfoxide [extracellular space] → ADP [cytosol] + H+ [cytosol] + L-Methionine Sulfoxide [cytosol] + Phosphate [cytosol]. L-Methionine S-oxide transport via ABC system, encoded by (k79_77_31 and k79_86_44) or (k79_86_44 and k79_86_45).
- ATP [cytosol] + H2O [cytosol] + L-methionine-R-sulfoxide [extracellular space] → ADP [cytosol] + H+ [cytosol] + L-methionine-R-sulfoxide [cytosol] + Phosphate [cytosol]. L-Methionine R-oxide transport via ABC system, encoded by (k79_77_31 and k79_86_44) or (k79_86_44 and k79_86_45).
- ATP [cytosol] + H2O [cytosol] + L methionine R oxide [extracellular space] → ADP [cytosol] + H+ [cytosol] + L methionine R oxide [cytosol] + Phosphate [cytosol]. L methionine R oxide transport via ABC system, encoded by (k79_104_10 and k79_104_11 and k79_73_9) or (k79_86_43 and k79_86_44 and k79_86_45).
- ATP [cytosol] + H2O [cytosol] + L Methionine S oxide [extracellular space] → ADP [cytosol] + H+ [cytosol] + L Methionine S oxide [cytosol] + Phosphate [cytosol]. L methionine S oxide transport via ABC system, encoded by (k79_104_10 and k79_104_11 and k79_73_9) or (k79_86_43 and k79_86_44 and k79_86_45).
- ATP [cytosol] + H2O [cytosol] + L-Methionine [extracellular space] → ADP [cytosol] + H+ [cytosol] + L-Methionine [cytosol] + Phosphate [cytosol]. L-methionine transport via ABC system, encoded by k79_104_10 or k79_24_6 or k79_73_9 or k79_75_139 or k79_77_30 or (k79_77_29 and k79_86_44) or (k79_77_30 and k79_77_31) or (k79_77_30 and k79_86_45) or (k79_104_10 and k79_104_11 and k79_73_9) or (k79_77_29 and k79_77_30 and k79_77_31) or (k79_77_29 and k79_77_30 and k79_86_45) or (k79_77_29 and k79_77_31 and k79_86_44) or (k79_77_29 and k79_86_44 and k79_86_45) or (k79_86_43 and k79_86_44 and k79_86_45).
- D-Mannitol 1-phosphate [extracellular space] ⇌ D-Mannitol 1-phosphate [cytosol]. D-Mannitol 1-phosphate transport (transport mechanism unknown - evidence from biolog data), no gene assigned.
- D-Mannitol [extracellular space] + Phosphoenolpyruvate [cytosol] → D-Mannitol 1-phosphate [cytosol] + Pyruvate [cytosol]. Mannitol transport via PEP:Pyr PTS, encoded by k79_71_73 and k79_71_74.
- ATP [cytosol] + H2O [cytosol] + Manganese [extracellular space] → ADP [cytosol] + H+ [cytosol] + Manganese [cytosol] + Phosphate [cytosol]. Manganese transport via ABC system (EC 3.6.3.35), encoded by k79_105_14 or k79_56_65 or (k79_31_9 and k79_46_75) or (k79_46_74 and k79_46_75) or (k79_46_75 and k79_46_79).
- ATP [cytosol] + H2O [cytosol] + Molybdate [extracellular space] → ADP [cytosol] + H+ [cytosol] + Molybdate [cytosol] + Phosphate [cytosol]. Molybdate transport via ABC system (EC 3.6.3.29), encoded by k79_113_48 or k79_19_45 or k79_19_46 or k79_42_40 or k79_63_116 or (k79_113_48 and k79_19_45) or (k79_113_48 and k79_19_46) or (k79_19_45 and k79_19_46) or (k79_19_45 and k79_63_116) or (k79_113_48 and k79_19_45 and k79_19_46) or (k79_19_45 and k79_19_46 and k79_63_116).
- ATP [cytosol] + H2O [cytosol] + Methanesulfonate [extracellular space] → ADP [cytosol] + H+ [cytosol] + Methanesulfonate [cytosol] + Phosphate [cytosol]. Methanesulfonate transport via ABC system, encoded by k79_92_58.
- 4 H+ [cytosol] + Sodium [cytosol] + NADH [cytosol] + Ubiquinone-8 [cytosol] → 3 H+ [periplasm] + Sodium [periplasm] + NAD+ [cytosol] + Ubiquinol-8 [cytosol]. NADH: quinone oxidoreductas, NQR-type, encoded by k79_78_84 and k79_78_86.
- Potassium [periplasm] + Sodium [periplasm] → Potassium [cytosol] + Sodium [cytosol]. Potassium/sodium symport system (periplasm), encoded by k79_46_66.
- Potassium [extracellular space] ⇌ Potassium [cytosol]. Potassium transport via uniport (facilitated diffusion), encoded by k79_113_57 or k79_61_3 or k79_65_53.
- Potassium [cytosol] + Ammonium [extracellular space] → Potassium [extracellular space] + Ammonium [cytosol]. Ammonium transport out via K+ antiport, encoded by k79_73_156.
- 2 H+ [extracellular space] + Sodium [cytosol] → 2 H+ [cytosol] + Sodium [extracellular space]. Sodium proton antiporter (H:NA is 2), encoded by k79_3_33 or (k79_3_33 and k79_42_29).
- H+ [periplasm] + Ammonium [periplasm] → H+ [cytosol] + Ammonium [cytosol]. Ammonia ireversible transport (periplasm), encoded by k79_73_156.
- ATP [cytosol] + H2O [cytosol] + Nickel [extracellular space] → ADP [cytosol] + H+ [cytosol] + Nickel [cytosol] + Phosphate [cytosol]. Nickel transport via ABC system (EC 3.6.3.24), encoded by k79_71_20 or k79_77_29 or (k79_31_23 and k79_71_22) or (k79_71_18 and k79_93_59).
- Oxalate [extracellular space] ⇌ Oxalate [cytosol]. OXAt_1, no gene assigned.
- ATP [cytosol] + H2O [cytosol] + Phosphate [extracellular space] → ADP [cytosol] + H+ [cytosol] + 2 Phosphate [cytosol]. Phosphate transport via ABC system (EC 3.6.3.27), encoded by k79_6_11 or k79_6_12 or k79_6_13 or k79_6_14 or (k79_6_13 and k79_6_14) or (k79_6_12 and k79_6_13 and k79_6_14) or (k79_6_11 and k79_6_12 and k79_6_13 and k79_6_14).
- 3 Sodium [extracellular space] + Phosphate [extracellular space] → 3 Sodium [cytosol] + Phosphate [cytosol]. Phosphate transport in/out via three Na+ symporter, encoded by k79_48_33.
- Propanoyl phosphate [extracellular space] ⇌ Propanoyl phosphate [cytosol]. Propanoyl phosphate transport (transport mechanism unknown - evidence from biolog data), no gene assigned.
- ATP [cytosol] + H2O [cytosol] + Diphosphate [extracellular space] → ADP [cytosol] + H+ [cytosol] + Phosphate [cytosol] + Diphosphate [cytosol]. Diphosphate transport in via ABC system, encoded by k79_6_11 and k79_6_12 and k79_6_13 and k79_6_14.
- ATP [cytosol] + H2O [cytosol] + Proline-histidine-glutamine tripeptide [extracellular space] → ADP [cytosol] + H+ [cytosol] + Phosphate [cytosol] + Proline-histidine-glutamine tripeptide [cytosol]. Tripeptide Opp3 transport, encoded by k79_31_21 and k79_31_23 and k79_93_60 and k79_93_62 and k79_93_63.
- ATP [cytosol] + H2O [cytosol] + L-Proline [extracellular space] → ADP [cytosol] + H+ [cytosol] + Phosphate [cytosol] + L-Proline [cytosol]. L-proline transport via ABC system, encoded by k79_104_10 or k79_105_41 or k79_24_6 or k79_73_9 or k79_75_139 or k79_86_43 or k79_99_51 or (k79_46_75 and k79_77_30).
- ATP [cytosol] + H2O [cytosol] + Putrescine [extracellular space] → ADP [cytosol] + H+ [cytosol] + Phosphate [cytosol] + Putrescine [cytosol]. Putrescine transport via ABC system (EC 3.6.3.31), encoded by k79_59_30 or k79_64_93 or (k79_59_29 and k79_59_30) or (k79_59_27 and k79_59_28 and k79_59_29 and k79_59_30).
- H+ [extracellular space] + Riboflavin C17H20N4O6 [extracellular space] → H+ [cytosol] + Riboflavin C17H20N4O6 [cytosol]. Riboflavin transport in via proton symport, encoded by k79_31_4 and k79_31_5 and k79_31_6.
- L-Rhamnose [extracellular space] ⇌ L-Rhamnose [cytosol]. L-Rhamnose transport (transport mechanism unknown - evidence from biolog data), no gene assigned.
- ATP [cytosol] + H2O [cytosol] + L-Rhamnose [extracellular space] → ADP [cytosol] + H+ [cytosol] + Phosphate [cytosol] + L-Rhamnose [cytosol]. L-rhamnose transport (ATP-dependent), encoded by k79_31_23 and k79_71_18 and k79_71_19.
- Phosphoenolpyruvate [cytosol] + Salicin [extracellular space] → Pyruvate [cytosol] + Salicin 6-phosphate [cytosol]. Salicin transport via PEP:Pyr PTS, encoded by (k79_71_73 and k79_71_74) or (k79_71_73 and k79_71_75) or (k79_56_104 and k79_71_73 and k79_71_74).
- ATP [cytosol] + H2O [cytosol] + Serine-glutamine-glycine tripeptide [extracellular space] → ADP [cytosol] + H+ [cytosol] + Phosphate [cytosol] + Serine-glutamine-glycine tripeptide [cytosol]. Tripeptide transport, encoded by k79_31_21 and k79_31_23 and k79_93_60 and k79_93_62 and k79_93_63.
- ATP [cytosol] + H2O [cytosol] + L-Serine [periplasm] → ADP [cytosol] + H+ [cytosol] + Phosphate [cytosol] + L-Serine [cytosol]. L-serine transport via ABC system (periplasm), encoded by k79_86_56.
- ATP [cytosol] + H2O [cytosol] + Iron bound extracellular staphyloferrin B [extracellular space] → ADP [cytosol] + Fe2+ [cytosol] + H+ [cytosol] + Phosphate [cytosol] + Staphyloferrin B [cytosol]. Siderophore Mediated Iron Acquisition: Staphyloferrin A transport via ABC, encoded by k79_56_88 and k79_56_90 and k79_56_91.
- Staphyloferrin B [cytosol] → Staphyloferrin B [extracellular space]. STFRNBt, no gene assigned.
- ATP [cytosol] + H2O [cytosol] + Iron bound extracellular staphyloferrin A [extracellular space] → ADP [cytosol] + Fe2+ [cytosol] + H+ [cytosol] + Phosphate [cytosol] + Staphyloferrin A [cytosol]. Siderophore Mediated Iron Acquisition: Staphyloferrin B transport via ABC, encoded by k79_56_89 and k79_56_90 and k79_56_91.
- ATP [cytosol] + H2O [cytosol] + Staphyloferrin A [cytosol] → ADP [cytosol] + H+ [cytosol] + Phosphate [cytosol] + Staphyloferrin A [extracellular space]. Siderophore Mediated Iron Acquisition: Staphyloferrin A export, encoded by k79_56_88 and k79_56_90 and k79_56_91.
- H+ [extracellular space] + Sulfate [extracellular space] → H+ [cytosol] + Sulfate [cytosol]. Sulfate transport in via proton symport, encoded by k79_86_54.
- ATP [cytosol] + H2O [cytosol] + Spermidine [extracellular space] → ADP [cytosol] + H+ [cytosol] + Phosphate [cytosol] + Spermidine [cytosol]. Spermidine transport via ABC system (EC 3.6.3.31), encoded by k79_59_28 or k79_59_30 or (k79_59_29 and k79_59_30) or (k79_59_27 and k79_59_28 and k79_59_29 and k79_59_30).
- ATP [cytosol] + H2O [cytosol] + Sucrose [periplasm] → ADP [cytosol] + H+ [cytosol] + Phosphate [cytosol] + Sucrose [cytosol]. Sucrose ABC transporter (periplasm), encoded by k79_24_3 and k79_7_12 and k79_8_12.
- Phosphoenolpyruvate [cytosol] + Sucrose [extracellular space] → Pyruvate [cytosol] + Sucrose 6-phosphate [cytosol]. Sucrose transport via PEP:Pyr PTS, encoded by k79_103_16 or (k79_71_73 and k79_71_74) or (k79_103_16 and k79_71_73 and k79_71_74) or (k79_71_73 and k79_71_74 and k79_71_75) or (k79_71_73 and k79_71_74 and k79_77_46).
- ATP [cytosol] + H2O [cytosol] + Sulfate [extracellular space] → ADP [cytosol] + H+ [cytosol] + Phosphate [cytosol] + Sulfate [cytosol]. Sulfate transport via ABC system (EC 3.6.3.25), encoded by k79_105_41 or k79_113_48 or k79_19_45 or k79_19_46 or k79_75_157 or k79_92_58 or (k79_113_48 and k79_19_45) or (k79_113_48 and k79_19_46) or (k79_19_45 and k79_19_46) or (k79_46_24 and k79_8_11) or (k79_113_48 and k79_19_45 and k79_19_46).
- Sulfur [extracellular space] ⇌ Sulfur [cytosol]. Sulfur diffusion, spontaneous (no gene).
- ATP [cytosol] + H2O [cytosol] + Taurine [extracellular space] → ADP [cytosol] + H+ [cytosol] + Phosphate [cytosol] + Taurine [cytosol]. Taurine transport via ABC system (EC 3.6.3.36), encoded by k79_105_41 or k79_91_19 or k79_91_20 or k79_92_58 or (k79_105_41 and k79_91_20).
- H+ [extracellular space] + Thymidine [extracellular space] → H+ [cytosol] + Thymidine [cytosol]. Thymidine transport in via proton symport, encoded by k79_75_162.
- ATP [cytosol] + H2O [cytosol] + Thiamin [extracellular space] → ADP [cytosol] + H+ [cytosol] + Phosphate [cytosol] + Thiamin [cytosol]. Thiamine transport via ABC system, encoded by k79_59_21 or (k79_59_20 and k79_59_21).
- ATP [cytosol] + H2O [cytosol] + Trehalose [extracellular space] → ADP [cytosol] + H+ [cytosol] + Phosphate [cytosol] + Trehalose [cytosol]. Trehalose  transport via ABC system, encoded by k79_0_3 or (k79_103_27 and k79_24_3).
- Phosphoenolpyruvate [cytosol] + Trehalose [extracellular space] → Pyruvate [cytosol] + Alpha,alpha'-Trehalose 6-phosphate [cytosol]. Trehalose transport via PEP:Pyr PTS (EC 2.7.1.69), encoded by (k79_71_76 and k79_75_199) or (k79_103_16 and k79_71_73 and k79_71_74) or (k79_56_104 and k79_71_73 and k79_71_74).
- ATP [cytosol] + H2O [cytosol] + Thiosulfate [extracellular space] → ADP [cytosol] + H+ [cytosol] + Phosphate [cytosol] + Thiosulfate [cytosol]. Thiosulfate transport via ABC system (EC 3.6.3.25), encoded by k79_105_41 or k79_113_48 or k79_19_45 or k79_19_46 or (k79_113_48 and k79_19_45) or (k79_113_48 and k79_19_46) or (k79_19_45 and k79_19_46) or (k79_113_48 and k79_19_45 and k79_19_46).
- H+ [extracellular space] + Urate [extracellular space] → H+ [cytosol] + Urate [cytosol]. Urate permease, encoded by k79_99_7.
- H+ [extracellular space] + Uracil [extracellular space] → H+ [cytosol] + Uracil [cytosol]. Uracil transport in via proton symport, encoded by k79_92_24 or k79_99_7.
- ATP [cytosol] + H2O [cytosol] + L-Valine [extracellular space] → ADP [cytosol] + H+ [cytosol] + Phosphate [cytosol] + L-Valine [cytosol]. L-valine transport via ABC system, encoded by k79_104_10 or k79_24_6 or k79_73_9 or k79_75_139 or (k79_77_18 and k79_91_26).
- H+ [extracellular space] + L-Valine [extracellular space] → H+ [cytosol] + L-Valine [cytosol]. L valine reversible transport via proton symport, encoded by k79_75_191.
- H+ [extracellular space] + Xanthine [extracellular space] → H+ [cytosol] + Xanthine [cytosol]. Xanthine transport in via proton symport, encoded by k79_99_7.
- ATP [cytosol] + H2O [cytosol] + Xylotriose [extracellular space] → ADP [cytosol] + H+ [cytosol] + Phosphate [cytosol] + Xylotriose [cytosol]. Xylotriose ABC transport, encoded by k79_31_23 and k79_42_92.
- ATP [cytosol] + H2O [cytosol] + Xylan (4 backbone units, 1 glcur side chain) [extracellular space] → ADP [cytosol] + H+ [cytosol] + Phosphate [cytosol] + Xylan (4 backbone units, 1 glcur side chain) [cytosol]. Oligo-xylan ABC transport, encoded by (k79_31_23 and k79_42_92) or (k79_71_18 and k79_71_19 and k79_71_20 and k79_71_21).
- ATP [cytosol] + H2O [cytosol] + Xylobiose [extracellular space] → ADP [cytosol] + H+ [cytosol] + Phosphate [cytosol] + Xylobiose [cytosol]. Xylobiose ABC transport, encoded by k79_31_23 and k79_42_92.
- ATP [cytosol] + H2O [cytosol] + D-Xylose [extracellular space] → ADP [cytosol] + H+ [cytosol] + Phosphate [cytosol] + D-Xylose [cytosol]. D-xylose transport via ABC system, encoded by k79_106_33 or (k79_31_23 and k79_42_92) or (k79_71_18 and k79_71_19 and k79_71_20 and k79_71_21).
- H+ [extracellular space] + D-Xylose [extracellular space] → H+ [cytosol] + D-Xylose [cytosol]. D-xylose transport in via proton symport, encoded by k79_105_44.
- ATP [cytosol] + H2O [cytosol] + Zinc [extracellular space] → ADP [cytosol] + H+ [cytosol] + Phosphate [cytosol] + Zinc [cytosol]. Zinc transport via ABC system (EC 3.6.3.5), encoded by k79_46_75 or k79_71_20 or k79_73_161 or k79_85_19 or (k79_46_52 and k79_46_79) or (k79_46_74 and k79_46_75) or (k79_46_75 and k79_46_76) or (k79_46_75 and k79_46_79).
- Folate [extracellular space] → Folate [cytosol]. Facilitated diffusion, encoded by k79_31_4 and k79_31_5 and k79_31_6.
- R Acetoin [extracellular space] + ATP [cytosol] + H2O [cytosol] → R Acetoin [cytosol] + ADP [cytosol] + H+ [cytosol] + Phosphate [cytosol]. Acetoin transport via ABC system, encoded by k79_75_185 or (k79_48_22 and k79_48_23 and k79_91_26).
- R Acetoin [cytosol] + ATP [cytosol] + H2O [cytosol] → R Acetoin [extracellular space] + ADP [cytosol] + H+ [cytosol] + Phosphate [cytosol]. Acetoin efflux  via ABC system, encoded by k79_48_22 and k79_48_23 and k79_91_26.
- ATP [cytosol] + Choline [extracellular space] + H2O [cytosol] → ADP [cytosol] + Choline [cytosol] + H+ [cytosol] + Phosphate [cytosol]. Choline transport via ABC system, encoded by k79_105_41 or k79_48_26 or k79_92_58 or (k79_46_75 and k79_92_58).
- ATP [cytosol] + Choline [cytosol] + H2O [cytosol] → ADP [cytosol] + Choline [extracellular space] + H+ [cytosol] + Phosphate [cytosol]. T00114b, no gene assigned.
- Co2+ [cytosol] ⇌ Co2+ [extracellular space]. Cobalt (Co+2) transport via diffusion (extracellular to cytoplasm), encoded by k79_19_79 or k79_75_148 or k79_78_62.
- ATP [cytosol] + Co2+ [extracellular space] + H2O [cytosol] → ADP [cytosol] + Co2+ [cytosol] + H+ [cytosol] + Phosphate [cytosol]. Cobalt transport via ABC system, encoded by k79_31_4 or k79_31_5 or k79_59_21 or k79_71_20 or (k79_31_4 and k79_31_5 and k79_31_6).
- ATP [cytosol] + Copper [extracellular space] + H2O [cytosol] → ADP [cytosol] + Copper [cytosol] + H+ [cytosol] + Phosphate [cytosol]. Copper transport via ABC system (EC 3.6.3.4), encoded by k79_85_3.
- ATP [cytosol] + Copper [cytosol] + H2O [cytosol] → ADP [cytosol] + Copper [extracellular space] + H+ [cytosol] + Phosphate [cytosol]. Copper export via ATPase (EC 3.6.3.4), encoded by k79_85_3.
- ATP [cytosol] + H2O [cytosol] + D-Methionine [extracellular space] → ADP [cytosol] + H+ [cytosol] + D-Methionine [cytosol] + Phosphate [cytosol]. D-methionine transport via ABC system, encoded by (k79_77_29 and k79_86_44) or (k79_104_10 and k79_104_11 and k79_73_9) or (k79_77_29 and k79_77_30 and k79_77_31) or (k79_77_29 and k79_77_30 and k79_86_45) or (k79_86_43 and k79_86_44 and k79_86_45).
- H+ [extracellular space] + D-Methionine [cytosol] → H+ [cytosol] + D-Methionine [extracellular space]. Methionine antiporter, encoded by k79_59_18.
- ATP [cytosol] + H2O [cytosol] + Magnesium [extracellular space] → ADP [cytosol] + H+ [cytosol] + Magnesium [cytosol] + Phosphate [cytosol]. Magnesium transport via ABC system (EC 3.6.3.2), encoded by k79_78_62.
- Magnesium [cytosol] ⇌ Magnesium [extracellular space]. Magnesium transport in/out via permease (no H+), encoded by k79_19_79 or k79_56_70 or k79_75_112 or k79_75_148 or k79_78_62.
- ATP [cytosol] + H2O [cytosol] + D-Ribose [extracellular space] → ADP [cytosol] + H+ [cytosol] + Phosphate [cytosol] + D-Ribose [cytosol]. D-ribose transport via ABC system (EC 3.6.3.17), encoded by k79_106_33 or k79_86_56 or (k79_103_26 and k79_105_45) or (k79_103_27 and k79_24_3) or (k79_103_25 and k79_103_26 and k79_103_27 and k79_24_3).
- ATP [cytosol] + H2O [cytosol] + D-Ribose [cytosol] → ADP [cytosol] + H+ [cytosol] + Phosphate [cytosol] + D-Ribose [extracellular space]. D ribose transport out via ABC system, encoded by k79_106_33.